A KEGG organism pathway
Organism: Pseudomonas taetrolens (Prokaryotes > Bacteria > other Gammaproteobacteria > Pseudomonas) (part 1 of 3)
Genes are placed on KEGG's reference pathway by orthology. The organism may not use every step.

[Reaction sequence 1]
(1) beta-D-Glucose 6-phosphate <=> D-Glucono-1,5-lactone 6-phosphate. beta-D-Glucose 6-phosphate + NADP+ <=> D-Glucono-1,5-lactone 6-phosphate + NADPH + H+ (R02736, EC 1.1.1.363, 1.1.1.49). Catalysed by glucose-6-phosphate 1-dehydrogenase: zwf_1 (NCTC10697_03102), zwf_2 (NCTC10697_03360). Alternatively: beta-D-Glucose 6-phosphate + NAD+ <=> D-Glucono-1,5-lactone 6-phosphate + NADH + H+ (R10907, EC 1.1.1.363). Catalysed by glucose-6-phosphate 1-dehydrogenase: zwf_1, zwf_2.
(2) D-Glucono-1,5-lactone 6-phosphate <=> 6-Phospho-D-gluconate. D-Glucono-1,5-lactone 6-phosphate + H2O <=> 6-Phospho-D-gluconate (R02035, EC 3.1.1.31). Catalysed by 6-phosphogluconolactonase: pgl (NCTC10697_03359); 6-phosphogluconolactonase: pggL (NCTC10697_02013).
(3) 6-Phospho-D-gluconate <=> D-Ribulose 5-phosphate. 6-Phospho-D-gluconate + NADP+ <=> D-Ribulose 5-phosphate + CO2 + NADPH + H+ (R01528, EC 1.1.1.44). Catalysed by 6-phosphogluconate dehydrogenase: yqjI_2 (NCTC10697_03103). Alternatively: 6-Phospho-D-gluconate + NAD+ <=> D-Ribulose 5-phosphate + CO2 + NADH + H+ (R10221, EC 1.1.1.343). Catalysed by 6-phosphogluconate dehydrogenase: yqjI_2.
(4) D-Ribulose 5-phosphate <=> D-Xylulose 5-phosphate (R01529, EC 5.1.3.1). Catalysed by ribulose-phosphate 3-epimerase: rpe (NCTC10697_00473).
(5) From the product of step 3: D-Ribulose 5-phosphate <=> D-Ribose 5-phosphate. D-Ribose 5-phosphate <=> D-Ribulose 5-phosphate (R01056, EC 5.3.1.6). Catalysed by ribose 5-phosphate isomerase A: rpiA (NCTC10697_00236).
(6) D-Ribose 5-phosphate + D-Xylulose 5-phosphate <=> Sedoheptulose 7-phosphate + D-Glyceraldehyde 3-phosphate. Sedoheptulose 7-phosphate + D-Glyceraldehyde 3-phosphate <=> D-Ribose 5-phosphate + D-Xylulose 5-phosphate (R01641, EC 2.2.1.1). Catalysed by transketolase: tktA (NCTC10697_00345), dxs_2 (NCTC10697_01730), tktB (NCTC10697_01731).
(7) Sedoheptulose 7-phosphate + D-Glyceraldehyde 3-phosphate <=> D-Erythrose 4-phosphate + D-Fructose 6-phosphate (R08575, EC 2.2.1.2). Catalysed by transaldolase: tal (NCTC10697_01787).
(8) D-Erythrose 4-phosphate + D-Xylulose 5-phosphate <=> D-Fructose 6-phosphate + D-Glyceraldehyde 3-phosphate. D-Fructose 6-phosphate + D-Glyceraldehyde 3-phosphate <=> D-Erythrose 4-phosphate + D-Xylulose 5-phosphate (R01067, EC 2.2.1.1). Catalysed by transketolase: tktA, dxs_2, tktB.
(9) D-Fructose 6-phosphate <=> alpha-D-Glucose 6-phosphate. alpha-D-Glucose 6-phosphate <=> D-Fructose 6-phosphate (R13199, EC 5.3.1.9). Catalysed by glucose-6-phosphate isomerase: pgi (NCTC10697_03787).
(10) alpha-D-Glucose 6-phosphate <=> beta-D-Glucose 6-phosphate (R02739, EC 5.1.3.15, 5.3.1.9). Catalysed by glucose-6-phosphate 1-epimerase: yeaD (NCTC10697_04430); glucose-6-phosphate isomerase: pgi.

[Reaction sequence 2 (genes listed for only part of it)]
(1) L-Lysine <=> 5-Aminopentanamide. L-Lysine + Oxygen <=> 5-Aminopentanamide + CO2 + H2O (R00449, EC 1.13.12.2). Catalysed by lysine 2-monooxygenase: NCTC10697_00440.
(2) 5-Aminopentanamide <=> 5-Aminopentanoate. 5-Aminopentanamide + H2O <=> 5-Aminopentanoate + Ammonia (R02273, EC 3.5.1.30). Catalysed by 5-aminopentanamidase: ramA_1 (NCTC10697_00439).
(3) 5-Aminopentanoate <=> 5-Oxopentanoate. 5-Aminopentanoate + 2-Oxoglutarate <=> 5-Oxopentanoate + L-Glutamate (R02274, EC 2.6.1.48). Catalysed by 5-aminovalerate/4-aminobutyrate aminotransferase: gabT (NCTC10697_04381).
(4) 5-Oxopentanoate <=> Glutarate. 5-Oxopentanoate + NAD+ + H2O <=> Glutarate + NADH + H+ (R02401, EC 1.2.1.20). Catalysed by succinate-semialdehyde dehydrogenase / glutarate-semialdehyde dehydrogenase: gabD2_1 (NCTC10697_02507), gabD1 (NCTC10697_04383).
(5) Glutarate + 2-Oxoglutarate <=> (S)-2-Hydroxyglutarate + Succinate. Reaction R12216. No gene is listed for this step.
(6) (S)-2-Hydroxyglutarate <=> 2-Oxoglutarate. Reaction R12217. No gene is listed for this step.
(7) From the product of step 4: Glutarate <=> Glutaryl-CoA. Glutarate + Succinyl-CoA <=> Glutaryl-CoA + Succinate (R13035, EC 2.8.3.-). Catalysed by glutaryl-CoA transferase: frc_5 (NCTC10697_04410).
(8) Glutaryl-CoA <=> Crotonoyl-CoA. Glutaryl-CoA + Electron-transferring flavoprotein <=> Crotonoyl-CoA + Reduced electron-transferring flavoprotein + CO2 (R02488, EC 1.3.8.6). Catalysed by glutaryl-CoA dehydrogenase: mmgC1 (NCTC10697_04411).
(9) Crotonoyl-CoA <=> (S)-3-Hydroxybutanoyl-CoA. (S)-3-Hydroxybutanoyl-CoA <=> Crotonoyl-CoA + H2O (R03026, EC 4.2.1.17). Catalysed by enoyl-CoA hydratase: echA8_1 (NCTC10697_01871), echA8_3 (NCTC10697_02068); 3-hydroxyacyl-CoA dehydrogenase / enoyl-CoA hydratase / 3-hydroxybutyryl-CoA epimerase / enoyl-CoA isomerase: fadB (NCTC10697_01330).
(10) (S)-3-Hydroxybutanoyl-CoA <=> Acetoacetyl-CoA. (S)-3-Hydroxybutanoyl-CoA + NAD+ <=> Acetoacetyl-CoA + NADH + H+ (R01975, EC 1.1.1.35). Catalysed by 3-hydroxyacyl-CoA dehydrogenase / enoyl-CoA hydratase / 3-hydroxybutyryl-CoA epimerase / enoyl-CoA isomerase: fadB.
(11) Acetoacetyl-CoA <=> Acetyl-CoA. 2 Acetyl-CoA <=> CoA + Acetoacetyl-CoA (R00238, EC 2.3.1.16, 2.3.1.9). Catalysed by acetyl-CoA C-acetyltransferase: pcaF_2 (NCTC10697_01828), fadA_2 (NCTC10697_01832), thlA1 (NCTC10697_01869), thlA_1 (NCTC10697_01895), bktB (NCTC10697_02607), thlA_2 (NCTC10697_03789), fadI (NCTC10697_03945); acetyl-CoA acyltransferase: pcaF_2 (NCTC10697_01828), fadA_2 (NCTC10697_01832), fadA_1 (NCTC10697_01331).

[Reaction sequence 3]
(1) Benzoate <=> (1R,6S)-1,6-Dihydroxycyclohexa-2,4-diene-1-carboxylate. Benzoate + NADH + H+ + Oxygen <=> (1R,6S)-1,6-Dihydroxycyclohexa-2,4-diene-1-carboxylate + NAD+ (R05621, EC 1.14.12.10). Catalysed by benzoate/toluate 1,2-dioxygenase subunit alpha: cbdA (NCTC10697_02703); benzoate/toluate 1,2-dioxygenase subunit beta: cbdB (NCTC10697_02702); benzoate/toluate 1,2-dioxygenase reductase component: benC (NCTC10697_02701).
(2) (1R,6S)-1,6-Dihydroxycyclohexa-2,4-diene-1-carboxylate <=> Catechol. (1R,6S)-1,6-Dihydroxycyclohexa-2,4-diene-1-carboxylate + NAD+ <=> Catechol + NADH + CO2 + H+ (R00813, EC 1.3.1.25). Catalysed by dihydroxycyclohexadiene carboxylate dehydrogenase: benD (NCTC10697_02700).
(3) New starting compound: Toluate <=> cis-1,2-Dihydroxy-4-methylcyclohexa-3,5-diene-1-carboxylate. Toluate + Oxygen + NADH + H+ <=> cis-1,2-Dihydroxy-4-methylcyclohexa-3,5-diene-1-carboxylate + NAD+ (R05290, EC 1.14.12.-). Catalysed by benzoate/toluate 1,2-dioxygenase subunit alpha: cbdA; benzoate/toluate 1,2-dioxygenase subunit beta: cbdB; benzoate/toluate 1,2-dioxygenase reductase component: benC.
(4) cis-1,2-Dihydroxy-4-methylcyclohexa-3,5-diene-1-carboxylate <=> 4-Methylcatechol. cis-1,2-Dihydroxy-4-methylcyclohexa-3,5-diene-1-carboxylate + NAD+ <=> 4-Methylcatechol + CO2 + NADH + H+ (R05292, EC 1.3.1.67). Catalysed by dihydroxycyclohexadiene carboxylate dehydrogenase: benD.
(5) New starting compound: o-Toluate <=> 1,2-Dihydroxy-6-methylcyclohexa-3,5-dienecarboxylate. o-Toluate + Oxygen + NADH + H+ <=> 1,2-Dihydroxy-6-methylcyclohexa-3,5-dienecarboxylate + NAD+ (R05428, EC 1.14.12.-). Catalysed by benzoate/toluate 1,2-dioxygenase subunit alpha: cbdA; benzoate/toluate 1,2-dioxygenase subunit beta: cbdB; benzoate/toluate 1,2-dioxygenase reductase component: benC.
(6) 1,2-Dihydroxy-6-methylcyclohexa-3,5-dienecarboxylate <=> 2,3-Dihydroxytoluene. 1,2-Dihydroxy-6-methylcyclohexa-3,5-dienecarboxylate + NAD+ <=> 2,3-Dihydroxytoluene + NADH + CO2 + H+ (R05314, EC 1.3.1.68). Catalysed by dihydroxycyclohexadiene carboxylate dehydrogenase: benD.
(7) New starting compound: m-Methylbenzoate <=> 1,6-Dihydroxy-5-methylcyclohexa-2,4-dienecarboxylate. m-Methylbenzoate + NADH + Oxygen + H+ <=> 1,6-Dihydroxy-5-methylcyclohexa-2,4-dienecarboxylate + NAD+ (R05665, EC 1.14.12.-). Catalysed by benzoate/toluate 1,2-dioxygenase subunit alpha: cbdA; benzoate/toluate 1,2-dioxygenase subunit beta: cbdB; benzoate/toluate 1,2-dioxygenase reductase component: benC.
(8) 1,6-Dihydroxy-5-methylcyclohexa-2,4-dienecarboxylate <=> 2,3-Dihydroxytoluene. 1,6-Dihydroxy-5-methylcyclohexa-2,4-dienecarboxylate + NAD+ <=> 2,3-Dihydroxytoluene + CO2 + NADH + H+ (R05309, EC 1.3.1.-). Catalysed by dihydroxycyclohexadiene carboxylate dehydrogenase: benD.

[Reaction sequence 4]
(1) Oxaloacetate + Propanoyl-CoA <=> 2-Methylcitrate. 2-Methylcitrate + CoA <=> Propanoyl-CoA + Oxaloacetate + H2O (R00931, EC 2.3.3.5). Catalysed by 2-methylcitrate synthase: prpC (NCTC10697_01187).
(2) 2-Methylcitrate <=> 2-Methyl-trans-aconitate. 2-Methylcitrate <=> 2-Methyl-trans-aconitate + H2O (R11263, EC 4.2.1.117). Catalysed by 2-methylcitrate dehydratase (2-methyl-trans-aconitate forming): acnD (NCTC10697_01188).
(3) 2-Methyl-trans-aconitate <=> (Z)-But-2-ene-1,2,3-tricarboxylate (R11264, EC 5.3.3.-). Catalysed by 2-methylaconitate isomerase: prpF (NCTC10697_01189).
  Alternative to steps 2-3: 2-Methylcitrate <=> (Z)-But-2-ene-1,2,3-tricarboxylate. 2-Methylcitrate <=> (Z)-But-2-ene-1,2,3-tricarboxylate + H2O (R04424, EC 4.2.1.79). Catalysed by 2-methylcitrate dehydratase: prpD (NCTC10697_01190).
(4) (Z)-But-2-ene-1,2,3-tricarboxylate <=> (2S,3R)-3-Hydroxybutane-1,2,3-tricarboxylate. (2S,3R)-3-Hydroxybutane-1,2,3-tricarboxylate <=> (Z)-But-2-ene-1,2,3-tricarboxylate + H2O (R04425, EC 4.2.1.99). Catalysed by aconitate hydratase 2 / 2-methylisocitrate dehydratase: acnB (NCTC10697_03191); aconitate hydratase A / 2-methylisocitrate dehydratase: acnA (NCTC10697_01622).
(5) (2S,3R)-3-Hydroxybutane-1,2,3-tricarboxylate <=> Succinate. (2S,3R)-3-Hydroxybutane-1,2,3-tricarboxylate <=> Pyruvate + Succinate (R00409, EC 4.1.3.30). Catalysed by isocitrate/methylisocitrate lyase: aceA (NCTC10697_01516); methylisocitrate lyase: prpB (NCTC10697_01186).
(6) Succinate <=> Fumarate. Quinone + Succinate <=> Hydroquinone + Fumarate (R02164, EC 1.3.5.1). Catalysed by succinate dehydrogenase flavoprotein subunit: sdhA (NCTC10697_01472); succinate dehydrogenase iron-sulfur subunit: sdhB (NCTC10697_01473); succinate dehydrogenase cytochrome b subunit: sdhC (NCTC10697_01470); succinate dehydrogenase membrane anchor subunit: sdhD (NCTC10697_01471).
(7) Fumarate <=> (S)-Malate. (S)-Malate <=> Fumarate + H2O (R01082, EC 4.2.1.2). Catalysed by fumarate hydratase, class I: fumA (NCTC10697_03241); fumarate hydratase, class II: fumC-1 (NCTC10697_01547), fumC_2 (NCTC10697_03646).
(8) (S)-Malate <=> Oxaloacetate. (S)-Malate + Quinone <=> Oxaloacetate + Hydroquinone (R00361, EC 1.1.5.4). Catalysed by malate dehydrogenase (quinone): mqo2 (NCTC10697_00814), mqo_2 (NCTC10697_02636).

[Reaction sequence 5]
(1) Nicotinate <=> 6-Hydroxynicotinate. Nicotinate + H2O + 2 Ferricytochrome <=> 6-Hydroxynicotinate + 2 Ferrocytochrome + 2 H+ (R09473, EC 1.17.2.1). Catalysed by nicotinate dehydrogenase subunit A: iorA (NCTC10697_01686); nicotinate dehydrogenase subunit B: adhB_1 (NCTC10697_01687).
(2) 6-Hydroxynicotinate <=> 2,5-Dihydroxypyridine. 6-Hydroxynicotinate + NADH + Oxygen + H+ <=> 2,5-Dihydroxypyridine + NAD+ + CO2 + H2O (R08764, EC 1.14.13.114). Catalysed by 6-hydroxynicotinate 3-monooxygenase: NCTC10697_01683.
(3) 2,5-Dihydroxypyridine <=> N-Formylmaleamic acid. 2,5-Dihydroxypyridine + Oxygen <=> N-Formylmaleamic acid (R09125, EC 1.13.11.9). Catalysed by 2,5-dihydroxypyridine 5,6-dioxygenase: NCTC10697_01684.
(4) N-Formylmaleamic acid <=> Maleamate. N-Formylmaleamic acid + H2O <=> Maleamate + Formate (R09126, EC 3.5.1.106). Catalysed by N-formylmaleamate deformylase: NCTC10697_01682.
(5) Maleamate <=> Maleic acid. Maleic acid + Ammonia <=> Maleamate + H2O (R03540, EC 3.5.1.107). Catalysed by maleamate amidohydrolase: NCTC10697_01680.
(6) Maleic acid <=> Fumarate (R01087, EC 5.2.1.1). Catalysed by maleate isomerase: NCTC10697_01681, NCTC10697_01914.

[Reaction sequence 6]
(1) beta-D-Glucose 6-phosphate <=> D-Glucono-1,5-lactone 6-phosphate. Reaction R02736 (zwf_1, zwf_2), as in step 1 of reaction sequence 1.
(2) D-Glucono-1,5-lactone 6-phosphate <=> 6-Phospho-D-gluconate. Reaction R02035 (pgl, pggL), as in step 2 of reaction sequence 1.
(3) 6-Phospho-D-gluconate <=> 2-Dehydro-3-deoxy-6-phospho-D-gluconate. 6-Phospho-D-gluconate <=> 2-Dehydro-3-deoxy-6-phospho-D-gluconate + H2O (R02036, EC 4.2.1.12). Catalysed by phosphogluconate dehydratase: ilvD_4 (NCTC10697_03372).
(4) 2-Dehydro-3-deoxy-6-phospho-D-gluconate <=> D-Glyceraldehyde 3-phosphate + Pyruvate (R05605, EC 4.1.2.14). Catalysed by 2-dehydro-3-deoxyphosphogluconate aldolase / (4S)-4-hydroxy-2-oxoglutarate aldolase: eda (NCTC10697_03358).

[Reaction sequence 7]
(1) Sulfate <=> Adenylyl sulfate. ATP + Sulfate <=> Diphosphate + Adenylyl sulfate (R00529, EC 2.7.7.4). Catalysed by bifunctional enzyme CysN/CysC: cysNC (NCTC10697_03618); sulfate adenylyltransferase subunit 2: cysD (NCTC10697_03619).
(2) Adenylyl sulfate <=> 3'-Phosphoadenylyl sulfate. ATP + Adenylyl sulfate <=> ADP + 3'-Phosphoadenylyl sulfate (R00509, EC 2.7.1.25). Catalysed by bifunctional enzyme CysN/CysC: cysNC.
(3) 3'-Phosphoadenylyl sulfate <=> Sulfite. Thioredoxin + 3'-Phosphoadenylyl sulfate <=> Thioredoxin disulfide + Sulfite + Adenosine 3',5'-bisphosphate (R02021, EC 1.8.4.8). Catalysed by phosphoadenosine phosphosulfate reductase: cysH (NCTC10697_01180).
(4) Sulfite <=> Hydrogen sulfide. Hydrogen sulfide + 3 NADP+ + 3 H2O <=> Sulfite + 3 NADPH + 3 H+ (R00858, EC 1.8.1.2). Catalysed by sulfite reductase (NADPH) flavoprotein alpha-component: cysJ (NCTC10697_00791); sulfite reductase (NADPH) hemoprotein beta-component: sir_1 (NCTC10697_02105).

[Reaction sequence 8]
(1) Catechol <=> cis,cis-Muconate. Catechol + Oxygen <=> cis,cis-Muconate (R00817, EC 1.13.11.1). Catalysed by catechol 1,2-dioxygenase: catA_1 (NCTC10697_01903), catA_2 (NCTC10697_02697).
(2) cis,cis-Muconate <=> (S)-5-Oxo-2,5-dihydrofuran-2-acetate (R06989, EC 5.5.1.1). Catalysed by muconate cycloisomerase: catB_1 (NCTC10697_01901), catB_3 (NCTC10697_02699).
(3) (S)-5-Oxo-2,5-dihydrofuran-2-acetate <=> 2-Oxo-2,3-dihydrofuran-5-acetate (R06990, EC 5.3.3.4). Catalysed by muconolactone D-isomerase: catC_1 (NCTC10697_01902), catC_2 (NCTC10697_02698).
(4) 2-Oxo-2,3-dihydrofuran-5-acetate <=> 3-Oxoadipate. 2-Oxo-2,3-dihydrofuran-5-acetate + H2O <=> 3-Oxoadipate (R02991, EC 3.1.1.24). Catalysed by 3-oxoadipate enol-lactonase: pcaD (NCTC10697_01043).

[Reaction sequence 9]
(1) Ectoine <=> N(alpha)-Acetyl-L-2,4-diaminobutyrate. Ectoine + H2O <=> N(alpha)-Acetyl-L-2,4-diaminobutyrate (R09800, EC 3.5.4.44). Catalysed by ectoine hydrolase: pepP_1 (NCTC10697_00682).
(2) N(alpha)-Acetyl-L-2,4-diaminobutyrate <=> L-2,4-Diaminobutanoate. N(alpha)-Acetyl-L-2,4-diaminobutyrate + H2O <=> L-2,4-Diaminobutanoate + Acetate (R09801, EC 3.5.1.125). Catalysed by N2-acetyl-L-2,4-diaminobutanoate deacetylase: NCTC10697_00681.
(3) L-2,4-Diaminobutanoate <=> L-Aspartate 4-semialdehyde. L-Glutamate + L-Aspartate 4-semialdehyde <=> 2-Oxoglutarate + L-2,4-Diaminobutanoate (R06977, EC 2.6.1.76). Catalysed by diaminobutyrate-2-oxoglutarate transaminase: dat (NCTC10697_01642); L-2,4-diaminobutyrate transaminase: tpa_1 (NCTC10697_00678).
(4) L-Aspartate 4-semialdehyde <=> L-Aspartate. L-Aspartate 4-semialdehyde + NAD+ + H2O <=> L-Aspartate + NADH + H+ (R09805, EC 1.2.1.-). Catalysed by aspartate-semialdehyde dehydrogenase: gabD (NCTC10697_00679).

[Reaction sequence 10 (genes listed for only part of it)]
(1) CO2 + D-Ribulose 1,5-bisphosphate <=> 3-Phospho-D-glycerate. Reaction R00024. No gene is listed for this step.
(2) 3-Phospho-D-glycerate <=> 3-Phospho-D-glyceroyl phosphate. ATP + 3-Phospho-D-glycerate <=> ADP + 3-Phospho-D-glyceroyl phosphate (R01512, EC 2.7.2.3). Catalysed by phosphoglycerate kinase: pgk (NCTC10697_00347).
(3) 3-Phospho-D-glyceroyl phosphate <=> D-Glyceraldehyde 3-phosphate. D-Glyceraldehyde 3-phosphate + Orthophosphate + NAD+ <=> 3-Phospho-D-glyceroyl phosphate + NADH + H+ (R01061, EC 1.2.1.12). Catalysed by glyceraldehyde 3-phosphate dehydrogenase (phosphorylating): gap (NCTC10697_01342), gap2 (NCTC10697_03373).
(4) D-Glyceraldehyde 3-phosphate <=> Glycerone phosphate (R01015, EC 5.3.1.1). Catalysed by triosephosphate isomerase (TIM): tpiA (NCTC10697_03803).
(5) D-Glyceraldehyde 3-phosphate + Glycerone phosphate <=> D-Fructose 1,6-bisphosphate. D-Fructose 1,6-bisphosphate <=> Glycerone phosphate + D-Glyceraldehyde 3-phosphate (R01068, EC 4.1.2.13). Catalysed by fructose-bisphosphate aldolase, class II: fda (NCTC10697_00349).
(6) D-Fructose 1,6-bisphosphate <=> D-Fructose 6-phosphate. D-Fructose 1,6-bisphosphate + H2O <=> D-Fructose 6-phosphate + Orthophosphate (R00762, EC 3.1.3.11). Catalysed by fructose-1,6-bisphosphatase I: fbp_2 (NCTC10697_04252).
(7) D-Fructose 6-phosphate + D-Glyceraldehyde 3-phosphate <=> D-Erythrose 4-phosphate + D-Xylulose 5-phosphate. Reaction R01067 (tktA, dxs_2, tktB), as in step 8 of reaction sequence 1.
(8) D-Erythrose 4-phosphate + Glycerone phosphate <=> Sedoheptulose 1,7-bisphosphate. Sedoheptulose 1,7-bisphosphate <=> Glycerone phosphate + D-Erythrose 4-phosphate (R01829, EC 4.1.2.13). Catalysed by fructose-bisphosphate aldolase, class II: fda.
(9) From the product of step 7: D-Erythrose 4-phosphate + D-Fructose 6-phosphate <=> Sedoheptulose 7-phosphate + D-Glyceraldehyde 3-phosphate. Reaction R08575 (tal), as in step 7 of reaction sequence 1.
(10) From the product of step 8: Sedoheptulose 1,7-bisphosphate <=> Sedoheptulose 7-phosphate. Reaction R01845. No gene is listed for this step.
(11) Sedoheptulose 7-phosphate + D-Glyceraldehyde 3-phosphate <=> D-Ribose 5-phosphate + D-Xylulose 5-phosphate. Reaction R01641 (tktA, dxs_2, tktB), as in step 6 of reaction sequence 1.
(12) D-Ribose 5-phosphate <=> D-Ribulose 5-phosphate. Reaction R01056 (rpiA), as in step 5 of reaction sequence 1.
(13) From the product of step 11: D-Xylulose 5-phosphate <=> D-Ribulose 5-phosphate. Reaction R01529 (rpe), as in step 4 of reaction sequence 1.
(14) D-Ribulose 5-phosphate <=> D-Ribulose 1,5-bisphosphate. Reaction R01523. No gene is listed for this step.

[Reaction sequence 11 (genes listed for only part of it)]
(1) Catechol <=> 2-Hydroxymuconate semialdehyde. Reaction R00816. No gene is listed for this step.
(2) 2-Hydroxymuconate semialdehyde <=> 2-Hydroxymuconate. 2-Hydroxymuconate semialdehyde + NAD+ + H2O <=> 2-Hydroxymuconate + NADH + H+ (R02762, EC 1.2.1.85). Catalysed by aminomuconate-semialdehyde/2-hydroxymuconate-6-semialdehyde dehydrogenase: amnC (NCTC10697_02312).
(3) 2-Hydroxymuconate <=> gamma-Oxalocrotonate. Reaction R03966. No gene is listed for this step.
(4) gamma-Oxalocrotonate <=> 2-Hydroxy-2,4-pentadienoate. gamma-Oxalocrotonate <=> 2-Hydroxy-2,4-pentadienoate + CO2 (R02602, EC 4.1.1.77). Catalysed by 2-oxo-3-hexenedioate decarboxylase: amnE (NCTC10697_02308).
(5) 2-Hydroxy-2,4-pentadienoate <=> 4-Hydroxy-2-oxopentanoate. 2-Hydroxy-2,4-pentadienoate + H2O <=> 4-Hydroxy-2-oxopentanoate (R02601, EC 4.2.1.80). Catalysed by 2-keto-4-pentenoate hydratase: amnF (NCTC10697_02311); 2-oxopent-4-enoate/cis-2-oxohex-4-enoate hydratase: xylJ (NCTC10697_02057).
(6) 4-Hydroxy-2-oxopentanoate <=> Pyruvate + Acetaldehyde. Acetaldehyde + Pyruvate <=> 4-Hydroxy-2-oxopentanoate (R00750, EC 4.1.3.39). Catalysed by 4-hydroxy 2-oxovalerate aldolase: dmpG (NCTC10697_02309); 4-hydroxy-2-oxovalerate/4-hydroxy-2-oxohexanoate aldolase: bphI (NCTC10697_02055).
(7) Acetaldehyde <=> Acetyl-CoA. Acetaldehyde + CoA + NAD+ <=> Acetyl-CoA + NADH + H+ (R00228, EC 1.2.1.10). Catalysed by acetaldehyde dehydrogenase: dmpF (NCTC10697_02310); acetaldehyde/propanal dehydrogenase: bphJ (NCTC10697_02056).
(8) New starting compound: 4-Methylcatechol <=> 2-Hydroxy-5-methyl-cis,cis-muconic semialdehyde. Reaction R05295. No gene is listed for this step.
(9) 2-Hydroxy-5-methyl-cis,cis-muconic semialdehyde <=> 2-Hydroxy-5-methyl-cis,cis-muconate. 2-Hydroxy-5-methyl-cis,cis-muconic semialdehyde + NAD+ + H2O <=> 2-Hydroxy-5-methyl-cis,cis-muconate + NADH + H+ (R05353, EC 1.2.1.85). Catalysed by aminomuconate-semialdehyde/2-hydroxymuconate-6-semialdehyde dehydrogenase: amnC.
(10) 2-Hydroxy-5-methyl-cis,cis-muconate <=> 2-Oxo-5-methyl-cis-muconate. Reaction R05389. No gene is listed for this step.
(11) 2-Oxo-5-methyl-cis-muconate <=> 2-Hydroxy-cis-hex-2,4-dienoate. 2-Oxo-5-methyl-cis-muconate <=> 2-Hydroxy-cis-hex-2,4-dienoate + CO2 (R05374, EC 4.1.1.77). Catalysed by 2-oxo-3-hexenedioate decarboxylase: amnE.
(12) 2-Hydroxy-cis-hex-2,4-dienoate <=> 4-Hydroxy-2-oxohexanoic acid. 2-Hydroxy-cis-hex-2,4-dienoate + H2O <=> 4-Hydroxy-2-oxohexanoic acid (R05864, EC 4.2.1.132). Catalysed by 2-oxopent-4-enoate/cis-2-oxohex-4-enoate hydratase: xylJ.
(13) 4-Hydroxy-2-oxohexanoic acid <=> Pyruvate + Propanal. Propanal + Pyruvate <=> 4-Hydroxy-2-oxohexanoic acid (R05298, EC 4.1.3.43). Catalysed by 4-hydroxy-2-oxovalerate/4-hydroxy-2-oxohexanoate aldolase: bphI.
(14) Propanal <=> Propanoyl-CoA. Propanal + NAD+ + CoA <=> Propanoyl-CoA + NADH + H+ (R09097, EC 1.2.1.87). Catalysed by acetaldehyde/propanal dehydrogenase: bphJ.

[Reaction sequence 12 (genes listed for only part of it)]
(1) Acetyl-CoA <=> Pyruvate. Reaction R01196 or R10866. No gene is listed for this step.
(2) Pyruvate <=> Phosphoenolpyruvate. ATP + Pyruvate + H2O <=> AMP + Phosphoenolpyruvate + Orthophosphate (R00199, EC 2.7.9.2). Catalysed by pyruvate, water dikinase: ppsA (NCTC10697_01192).
(3) Phosphoenolpyruvate <=> Oxaloacetate. Orthophosphate + Oxaloacetate <=> H2O + Phosphoenolpyruvate + CO2 (R00345, EC 4.1.1.31). Catalysed by phosphoenolpyruvate carboxylase: ppc (NCTC10697_03484).
  Alternative to steps 2-3: Pyruvate <=> Oxaloacetate. ATP + Pyruvate + HCO3- <=> ADP + Orthophosphate + Oxaloacetate (R00344, EC 6.4.1.1). Catalysed by pyruvate carboxylase subunit A: cfiB (NCTC10697_04449); pyruvate carboxylase subunit B: cfiA (NCTC10697_04448).
(4) Oxaloacetate <=> (S)-Malate. Reaction R00342. No gene is listed for this step.
(5) (S)-Malate <=> Fumarate. Reaction R01082 (fumA, fumC-1, fumC_2), as in step 7 of reaction sequence 4.
(6) Fumarate <=> Succinate. Reaction R02164 (sdhA, sdhB, sdhC, sdhD), as in step 6 of reaction sequence 4.
(7) Succinate <=> Succinyl-CoA. ATP + Succinate + CoA <=> ADP + Orthophosphate + Succinyl-CoA (R00405, EC 6.2.1.5). Catalysed by succinyl-CoA synthetase alpha subunit: sucD (NCTC10697_01480); succinyl-CoA synthetase beta subunit: sucC (NCTC10697_01479).
(8) Succinyl-CoA <=> 2-Oxoglutarate. Reaction R01197. No gene is listed for this step.
(9) 2-Oxoglutarate <=> Isocitrate. Isocitrate + NADP+ <=> 2-Oxoglutarate + CO2 + NADPH + H+ (R00267, EC 1.1.1.42). Catalysed by isocitrate dehydrogenase: icd2 (NCTC10697_01524), icd (NCTC10697_01525).
(10) Isocitrate <=> cis-Aconitate. Isocitrate <=> cis-Aconitate + H2O (R01900, EC 4.2.1.3). Catalysed by aconitate hydratase: acnA; aconitate hydratase 2 / 2-methylisocitrate dehydratase: acnB.
(11) cis-Aconitate <=> Citrate. Citrate <=> cis-Aconitate + H2O (R01325, EC 4.2.1.3). Catalysed by aconitate hydratase: acnA; aconitate hydratase 2 / 2-methylisocitrate dehydratase: acnB.
(12) Citrate <=> (3S)-Citryl-CoA. Reaction R01322. No gene is listed for this step.
(13) (3S)-Citryl-CoA <=> Oxaloacetate + Acetyl-CoA. Reaction R00354. No gene is listed for this step.

[Reaction sequence 13 (genes listed for only part of it)]
(1) trans-Cinnamate <=> cis-3-(3-Carboxyethenyl)-3,5-cyclohexadiene-1,2-diol. trans-Cinnamate + Oxygen + NADH + H+ <=> cis-3-(3-Carboxyethenyl)-3,5-cyclohexadiene-1,2-diol + NAD+ (R06783, EC 1.14.12.19). Catalysed by 3-phenylpropionate/trans-cinnamate dioxygenase ferredoxin reductase component: tobA (NCTC10697_01909), andAa (NCTC10697_01972); 3-phenylpropionate/trans-cinnamate dioxygenase ferredoxin component: ndoA (NCTC10697_01971).
(2) cis-3-(3-Carboxyethenyl)-3,5-cyclohexadiene-1,2-diol <=> trans-2,3-Dihydroxycinnamate. Reaction R06785. No gene is listed for this step.
(3) From the substrate of step 1: trans-Cinnamate => trans-3-Hydroxycinnamate. Reaction R06781. No gene is listed for this step.
(4) trans-3-Hydroxycinnamate <=> trans-2,3-Dihydroxycinnamate. trans-3-Hydroxycinnamate + Oxygen + NADH + H+ <=> trans-2,3-Dihydroxycinnamate + H2O + NAD+ (R06787, EC 1.14.13.127). Catalysed by 3-(3-hydroxy-phenyl)propionate hydroxylase: mhpA (NCTC10697_02143).
(5) trans-2,3-Dihydroxycinnamate <=> 2-Hydroxy-6-ketononatrienedioate. Reaction R06788. No gene is listed for this step.
(6) 2-Hydroxy-6-ketononatrienedioate <=> 2-Hydroxy-2,4-pentadienoate. Reaction R06789. No gene is listed for this step.
(7) 2-Hydroxy-2,4-pentadienoate <=> 4-Hydroxy-2-oxopentanoate. Reaction R02601 (amnF, xylJ), as in step 5 of reaction sequence 11.
(8) 4-Hydroxy-2-oxopentanoate <=> Acetaldehyde. Reaction R00750 (dmpG, bphI), as in step 6 of reaction sequence 11.
(9) Acetaldehyde <=> Acetyl-CoA. Reaction R00228 (dmpF, bphJ), as in step 7 of reaction sequence 11.

[Reaction sequence 14 (genes listed for only part of it)]
(1) L-Aspartate <=> 4-Phospho-L-aspartate. ATP + L-Aspartate <=> ADP + 4-Phospho-L-aspartate (R00480, EC 2.7.2.4). Catalysed by aspartate kinase: lysC (NCTC10697_03311).
(2) 4-Phospho-L-aspartate <=> L-Aspartate 4-semialdehyde. L-Aspartate 4-semialdehyde + Orthophosphate + NADP+ <=> 4-Phospho-L-aspartate + NADPH + H+ (R02291, EC 1.2.1.11). Catalysed by aspartate-semialdehyde dehydrogenase: asd (NCTC10697_02600).
(3) L-Aspartate 4-semialdehyde <=> L-2,4-Diaminobutanoate. Reaction R06977 (dat, tpa_1), as in step 3 of reaction sequence 9.
(4) L-2,4-Diaminobutanoate <=> N(gamma)-Acetyldiaminobutyrate. Reaction R06978. No gene is listed for this step.
(5) N(gamma)-Acetyldiaminobutyrate <=> Ectoine. Reaction R06979. No gene is listed for this step.

[Reaction sequence 15]
(1) Nitrate <=> Nitrite. Nitrite + Acceptor + H2O <=> Nitrate + Reduced acceptor (R00798, EC 1.7.99.-). Catalysed by assimilatory nitrate reductase catalytic subunit: narB (NCTC10697_03874).
(2) Nitrite <=> Ammonia. Ammonia + 3 NAD+ + 2 H2O <=> Nitrite + 3 NADH + 3 H+ (R00787, EC 1.7.1.15). Catalysed by nitrite reductase (NADH) large subunit: rubB (NCTC10697_01916); nitrite reductase (NADH) small subunit: nirD (NCTC10697_01917).

[Reaction sequence 16 (genes listed for only part of it)]
(1) S,S-Dimethyl-beta-propiothetin <=> 3-(Methylthio)propanoate. Reaction R10333. No gene is listed for this step.
(2) 3-(Methylthio)propanoate <=> 3-(Methylthio)propanoyl-CoA. ATP + 3-(Methylthio)propanoate + CoA <=> AMP + Diphosphate + 3-(Methylthio)propanoyl-CoA (R10820, EC 6.2.1.44). Catalysed by 3-(methylthio)propionyl---CoA ligase: fadK (NCTC10697_02349).
(3) 3-(Methylthio)propanoyl-CoA <=> 3-(Methylthio)acryloyl-CoA. 3-(Methylthio)propanoyl-CoA + Acceptor <=> 3-(Methylthio)acryloyl-CoA + Reduced acceptor (R11130, EC 1.3.99.41). Catalysed by 3-(methylsulfanyl)propanoyl-CoA dehydrogenase: NCTC10697_00427, NCTC10697_00428, bcd1 (NCTC10697_02350).
(4) 3-(Methylthio)acryloyl-CoA <=> Methanethiol + Acetaldehyde. Reaction R10936. No gene is listed for this step.

[Further reactions]
  Acetyl-CoA <=> Malonyl-CoA. ATP + Acetyl-CoA + HCO3- <=> ADP + Orthophosphate + Malonyl-CoA (R00742, EC 6.4.1.2). Catalysed by acetyl-CoA carboxylase, biotin carboxylase subunit: accC (NCTC10697_02264), accC_2 (NCTC10697_03980); acetyl-CoA carboxylase carboxyl transferase subunit alpha: accA (NCTC10697_03441); acetyl-CoA carboxylase carboxyl transferase subunit beta: accD (NCTC10697_02594); acetyl-CoA carboxylase biotin carboxyl carrier protein: accB2 (NCTC10697_02263), accB (NCTC10697_03979).
  3-Hydroxypropionyl-CoA <=> Propenoyl-CoA. 3-Hydroxypropionyl-CoA <=> Propenoyl-CoA + H2O (R03045, EC 4.2.1.17). Catalysed by enoyl-CoA hydratase: echA8_1, echA8_3; 3-hydroxyacyl-CoA dehydrogenase / enoyl-CoA hydratase / 3-hydroxybutyryl-CoA epimerase / enoyl-CoA isomerase: fadB.
  (R)-3-Hydroxybutanoyl-CoA <=> Crotonoyl-CoA. (R)-3-Hydroxybutanoyl-CoA <=> Crotonoyl-CoA + H2O (R03027, EC 4.2.1.55). Catalysed by 3-hydroxybutyryl-CoA dehydratase: phaJ (NCTC10697_03354).
  Oxaloacetate + Acetyl-CoA <=> Citrate. Citrate + CoA <=> Acetyl-CoA + H2O + Oxaloacetate (R00351, EC 2.3.3.1, 2.3.3.5). Catalysed by citrate synthase: gltA (NCTC10697_01469); 2-methylcitrate synthase: prpC.
  Isocitrate <=> Oxalosuccinate. Isocitrate + NADP+ <=> Oxalosuccinate + NADPH + H+ (R01899, EC 1.1.1.42). Catalysed by isocitrate dehydrogenase: icd2, icd.
  Oxalosuccinate <=> 2-Oxoglutarate. Oxalosuccinate <=> 2-Oxoglutarate + CO2 (R00268, EC 1.1.1.42). Catalysed by isocitrate dehydrogenase: icd2, icd.
  2-Oxoglutarate <=> L-Glutamate. L-Glutamate + NADP+ + H2O <=> 2-Oxoglutarate + Ammonia + NADPH + H+ (R00248, EC 1.4.1.13, 1.4.1.4). Catalysed by glutamate dehydrogenase (NADP+): gdhA2 (NCTC10697_00731); glutamate synthase (NADPH) large chain: gltB_2 (NCTC10697_04183); glutamate synthase (NADPH) small chain: gltD_2 (NCTC10697_04182).
  L-Lysine <=> D-Lysine (R00460, EC 5.1.1.10). Catalysed by amino-acid racemase: alr (NCTC10697_02706).
  D-Lysine <=> 6-Amino-2-oxohexanoate (R13034). Catalysed by D-lysine oxidase: dadA1 (NCTC10697_02575).

The pathway described above: Microbial metabolism in diverse environments - Pseudomonas taetrolens
KEGG pathway ptae01120
Class: Pathway map
